A KEGG organism pathway
Organism: Mesorhizobium ciceri biovar biserrulae (Prokaryotes > Bacteria > Alphaproteobacteria > Mesorhizobium) (part 6 of 10)
Projected from a reference pathway through KEGG orthologs, so not all of it need apply to this organism.

## Further reactions
3-Oxopropanoate <=> 3-Hydroxypropanoate. 3-Hydroxypropanoate + NADP+ <=> 3-Oxopropanoate + NADPH + H+ (R09289, EC 1.1.1.-). Catalysed by 3-hydroxy acid dehydrogenase / malonic semialdehyde reductase: Mesci_2584.
3-Hydroxypropionyl-CoA <=> Propenoyl-CoA. 3-Hydroxypropionyl-CoA <=> Propenoyl-CoA + H2O (R03045, EC 4.2.1.17). Catalysed by enoyl-CoA hydratase: Mesci_6037; 3-hydroxyacyl-CoA dehydrogenase / enoyl-CoA hydratase / 3-hydroxybutyryl-CoA epimerase: Mesci_6001.
Propenoyl-CoA <=> Propanoyl-CoA. Propanoyl-CoA + NADP+ <=> Propenoyl-CoA + NADPH + H+ (R00919, EC 1.3.1.-). Catalysed by acrylyl-CoA reductase (NADPH): Mesci_1729.
3-Methylfumaryl-CoA <=> (3S)-Citramalyl-CoA. 3-Methylfumaryl-CoA + H2O <=> (3S)-Citramalyl-CoA (R09282, EC 4.2.1.153). Catalysed by 3-methylfumaryl-CoA hydratase: Mesci_6211.
Catechol <=> 2-Hydroxymuconate semialdehyde. Catechol + Oxygen <=> 2-Hydroxymuconate semialdehyde (R00816, EC 1.13.11.2). Catalysed by catechol 2,3-dioxygenase: Mesci_4349.
2-Hydroxymuconate <=> gamma-Oxalocrotonate (R03966, EC 5.3.2.6). Catalysed by 4-oxalocrotonate tautomerase: Mesci_0976, Mesci_2839, Mesci_4776.
4-Methylcatechol <=> 2-Hydroxy-5-methyl-cis,cis-muconic semialdehyde. 4-Methylcatechol + Oxygen <=> 2-Hydroxy-5-methyl-cis,cis-muconic semialdehyde (R05295, EC 1.13.11.2). Catalysed by catechol 2,3-dioxygenase: Mesci_4349.
2-Hydroxy-5-methyl-cis,cis-muconate <=> 2-Oxo-5-methyl-cis-muconate (R05389, EC 5.3.2.6). Catalysed by 4-oxalocrotonate tautomerase: Mesci_0976, Mesci_2839, Mesci_4776.
Pyruvate <=> Oxaloacetate. ATP + Pyruvate + HCO3- <=> ADP + Orthophosphate + Oxaloacetate (R00344, EC 6.4.1.1). Catalysed by pyruvate carboxylase: Mesci_1240.
2-Oxoglutarate + Acetyl-CoA <=> (R)-2-Hydroxybutane-1,2,4-tricarboxylate. Acetyl-CoA + H2O + 2-Oxoglutarate <=> (R)-2-Hydroxybutane-1,2,4-tricarboxylate + CoA (R00271, EC 2.3.3.14). Catalysed by homocitrate synthase NifV: Mesci_5834.
Acetoacetyl-CoA <=> (R)-3-Hydroxybutanoyl-CoA. (R)-3-Hydroxybutanoyl-CoA + NADP+ <=> Acetoacetyl-CoA + NADPH + H+ (R01977, EC 1.1.1.36). Catalysed by acetoacetyl-CoA reductase: Mesci_1328.
(2S)-Ethylmalonyl-CoA <=> (2R)-Ethylmalonyl-CoA (R09979, EC 5.1.99.1). Catalysed by methylmalonyl-CoA/ethylmalonyl-CoA epimerase: Mesci_3301.
2-Oxoglutarate <=> L-Glutamate. L-Glutamate + NADP+ + H2O <=> 2-Oxoglutarate + Ammonia + NADPH + H+ (R00248, EC 1.4.1.13). Catalysed by glutamate synthase (NADPH) large chain: Mesci_1877; glutamate synthase (NADPH) small chain: Mesci_1878.
L-threo-3-Methylaspartate <=> Mesaconate. L-threo-3-Methylaspartate <=> Mesaconate + Ammonia (R03696, EC 4.3.1.2). Catalysed by methylaspartate ammonia-lyase: Mesci_5690.
5'-Methylthioadenosine <=> 5-Methylthio-D-ribose. 5'-Methylthioadenosine + H2O <=> Adenine + 5-Methylthio-D-ribose (R01401, EC 3.2.2.9). Catalysed by adenosylhomocysteine nucleosidase: Mesci_2547.
5-Methylthio-D-ribose <=> S-Methyl-5-thio-D-ribose 1-phosphate. ATP + 5-Methylthio-D-ribose <=> ADP + S-Methyl-5-thio-D-ribose 1-phosphate (R04143, EC 2.7.1.100). Catalysed by 5-methylthioribose kinase: Mesci_5173.
5'-Methylthioadenosine <=> S-Methyl-5-thio-D-ribose 1-phosphate. 5'-Methylthioadenosine + Orthophosphate <=> Adenine + S-Methyl-5-thio-D-ribose 1-phosphate (R01402, EC 2.4.2.28). Catalysed by purine-nucleoside/S-methyl-5'-thioadenosine phosphorylase / adenosine deaminase: Mesci_2166.
S-Methyl-5-thio-D-ribose 1-phosphate <=> S-Methyl-5-thio-D-ribulose 1-phosphate (R04420, EC 5.3.1.23). Catalysed by methylthioribose-1-phosphate isomerase: Mesci_5174.
Geranylgeranyl diphosphate <=> Prephytoene diphosphate. 2 Geranylgeranyl diphosphate <=> Diphosphate + Prephytoene diphosphate (R02065, EC 2.5.1.32). Catalysed by 15-cis-phytoene synthase: Mesci_3508.
Prephytoene diphosphate <=> 15-cis-Phytoene. Prephytoene diphosphate <=> Diphosphate + 15-cis-Phytoene (R04218, EC 2.5.1.32). Catalysed by 15-cis-phytoene synthase: Mesci_3508.
(5S,6S)-6-Amino-5-hydroxycyclohexa-1,3-diene-1-carboxylate <=> (1R,6S)-6-Amino-5-oxocyclohex-2-ene-1-carboxylate (R09707, EC 5.3.3.17). Catalysed by trans-2,3-dihydro-3-hydroxyanthranilate isomerase: Mesci_3267.
5-Methylphenazine-1-carboxylate <=> Pyocyanine. 5-Methylphenazine-1-carboxylate + NADH + Oxygen <=> Pyocyanine + NAD+ + CO2 + H2O (R11346, EC 1.14.13.218). Catalysed by 5-methylphenazine-1-carboxylate 1-monooxygenase: Mesci_2836.
5-Oxopentanoate <=> Glutarate. 5-Oxopentanoate + NAD+ + H2O <=> Glutarate + NADH + H+ (R02401, EC 1.2.1.20). Catalysed by succinate-semialdehyde dehydrogenase / glutarate-semialdehyde dehydrogenase: Mesci_3425, Mesci_5386, Mesci_5665, Mesci_5685.
(S)-2-Hydroxyglutarate <=> 2-Oxoglutarate. (S)-2-Hydroxyglutarate + Quinone <=> 2-Oxoglutarate + Hydroquinone (R12217, EC 1.1.5.13). Catalysed by (S)-2-hydroxyglutarate dehydrogenase: Mesci_2427.
Glutarate <=> Glutaryl-CoA. Glutarate + Succinyl-CoA <=> Glutaryl-CoA + Succinate (R13035, EC 2.8.3.-). Catalysed by glutaryl-CoA transferase: Mesci_3113.
Glutaryl-CoA <=> Crotonoyl-CoA. Glutaryl-CoA + Electron-transferring flavoprotein <=> Crotonoyl-CoA + Reduced electron-transferring flavoprotein + CO2 (R02488, EC 1.3.8.6). Catalysed by glutaryl-CoA dehydrogenase: Mesci_1983.
L-Lysine <=> D-Lysine (R00460, EC 5.1.1.10). Catalysed by amino-acid racemase: Mesci_1174.
Delta1-Piperideine-2-carboxylate <=> L-Pipecolate. L-Pipecolate + NADP+ <=> Delta1-Piperideine-2-carboxylate + NADPH + H+ (R02203, EC 1.5.1.21). Catalysed by delta1-piperideine-2-carboxylate reductase: Mesci_6229.
L-2-Aminoadipate 6-semialdehyde <=> L-2-Aminoadipate (R13037). Catalysed by L-aminoadipate-semialdehyde dehydrogenase: Mesci_1990.
D-Glycerate <=> 2-Phospho-D-glycerate. D-Glycerate + ATP <=> 2-Phospho-D-glycerate + ADP (R08572, EC 2.7.1.165). Catalysed by glycerate 2-kinase: Mesci_0361.
D-Ribulose 1-phosphate <=> Glycerone phosphate. D-Ribulose 1-phosphate <=> Glycerone phosphate + Glycolaldehyde (R12696, EC 4.1.2.17). Catalysed by L-fuculose-phosphate aldolase: Mesci_0262.
4-Amino-5-hydroxymethyl-2-methylpyrimidine diphosphate + 2-(2-Carboxy-4-methylthiazol-5-yl)ethyl phosphate <=> Thiamin monophosphate. 4-Amino-5-hydroxymethyl-2-methylpyrimidine diphosphate + 2-(2-Carboxy-4-methylthiazol-5-yl)ethyl phosphate <=> Thiamin monophosphate + Diphosphate + CO2 (R10712, EC 2.5.1.3). Catalysed by thiamine-phosphate pyrophosphorylase: Mesci_1273.
Demethylmenaquinol <=> Menaquinol. Demethylmenaquinol + S-Adenosyl-L-methionine <=> Menaquinol + S-Adenosyl-L-homocysteine (R09736, EC 2.1.1.163). Catalysed by demethylmenaquinone methyltransferase / 2-methoxy-6-polyprenyl-1,4-benzoquinol methylase: Mesci_1781.
D-Xylulose <=> D-Xylulose 5-phosphate. ATP + D-Xylulose <=> ADP + D-Xylulose 5-phosphate (R01639, EC 2.7.1.17). Catalysed by xylulokinase: Mesci_0416, Mesci_2438.
trans-Cinnamate <=> cis-3-(3-Carboxyethenyl)-3,5-cyclohexadiene-1,2-diol. trans-Cinnamate + Oxygen + NADH + H+ <=> cis-3-(3-Carboxyethenyl)-3,5-cyclohexadiene-1,2-diol + NAD+ (R06783, EC 1.14.12.19). Catalysed by 3-phenylpropionate/trans-cinnamate dioxygenase ferredoxin reductase component: Mesci_0043, Mesci_0489; 3-phenylpropionate/trans-cinnamate dioxygenase ferredoxin component: Mesci_0490, Mesci_3021.
5-Carboxy-2-pentenoyl-CoA <=> (3S)-3-Hydroxyadipyl-CoA. 5-Carboxy-2-pentenoyl-CoA + H2O <=> (3S)-3-Hydroxyadipyl-CoA (R06942, EC 4.2.1.17). Catalysed by enoyl-CoA hydratase: Mesci_6037; 3-hydroxyacyl-CoA dehydrogenase / enoyl-CoA hydratase / 3-hydroxybutyryl-CoA epimerase: Mesci_6001.
(3S)-3-Hydroxyadipyl-CoA <=> 3-Oxoadipyl-CoA. (3S)-3-Hydroxyadipyl-CoA + NAD+ <=> 3-Oxoadipyl-CoA + NADH + H+ (R06941, EC 1.1.1.157, 1.1.1.35). Catalysed by 3-hydroxybutyryl-CoA dehydrogenase: Mesci_1574; 3-hydroxyacyl-CoA dehydrogenase / enoyl-CoA hydratase / 3-hydroxybutyryl-CoA epimerase: Mesci_6001.
Coproporphyrin III <=> Fe-coproporphyrin III. Fe-coproporphyrin III + 2 H+ <=> Coproporphyrin III + Fe2+ (R11329, EC 4.99.1.9). Catalysed by protoporphyrin/coproporphyrin ferrochelatase: Mesci_1887.
Oxaloacetate <=> Phosphoenolpyruvate. ATP + Oxaloacetate <=> ADP + Phosphoenolpyruvate + CO2 (R00341, EC 4.1.1.49). Catalysed by phosphoenolpyruvate carboxykinase (ATP): Mesci_0470.
D-Mannose 6-phosphate <=> D-Mannose 1-phosphate (R01818, EC 5.4.2.8). Catalysed by phosphomannomutase / phosphoglucomutase: Mesci_4926.
L-Galactose <=> L-Galactono-1,4-lactone. L-Galactose + NAD+ <=> L-Galactono-1,4-lactone + NADH + H+ (R07675, EC 1.1.1.122). Catalysed by D-threo-aldose 1-dehydrogenase: Mesci_1685, Mesci_4416.
Oxaloacetate <=> L-Aspartate. L-Aspartate + 2-Oxoglutarate <=> Oxaloacetate + L-Glutamate (R00355, EC 2.6.1.1). Catalysed by aspartate aminotransferase: Mesci_2249, Mesci_2573, Mesci_6223; aspartate aminotransferase: Mesci_3715.
CO2 <=> Formylmethanofuran. Formylmethanofuran + 2 Oxidized ferredoxin + H2O <=> Methanofuran + 2 Reduced ferredoxin + CO2 + 2 H+ (R03015, EC 1.2.7.12). Catalysed by formylmethanofuran dehydrogenase subunit A: Mesci_4254; formylmethanofuran dehydrogenase subunit B: Mesci_4255; formylmethanofuran dehydrogenase subunit C: Mesci_4252.
Formylmethanofuran <=> 5-Formyl-5,6,7,8-tetrahydromethanopterin. Formylmethanofuran + 5,6,7,8-Tetrahydromethanopterin <=> Methanofuran + 5-Formyl-5,6,7,8-tetrahydromethanopterin (R03390, EC 2.3.1.101). Catalysed by formylmethanofuran--tetrahydromethanopterin N-formyltransferase: Mesci_4253.
5-Formyl-5,6,7,8-tetrahydromethanopterin <=> 5,10-Methenyltetrahydromethanopterin. 5,10-Methenyltetrahydromethanopterin + H2O <=> 5-Formyl-5,6,7,8-tetrahydromethanopterin + H+ (R03464, EC 3.5.4.27). Catalysed by methenyltetrahydromethanopterin cyclohydrolase: Mesci_4260.
Glycine <=> 5-Aminolevulinate. Succinyl-CoA + Glycine <=> 5-Aminolevulinate + CoA + CO2 (R00830, EC 2.3.1.37). Catalysed by 5-aminolevulinate synthase: Mesci_5952.
Sirohydrochlorin <=> Siroheme. Siroheme + 2 H+ <=> Fe2+ + Sirohydrochlorin (R02864, EC 4.99.1.4). Catalysed by uroporphyrin-III C-methyltransferase / precorrin-2 dehydrogenase / sirohydrochlorin ferrochelatase: Mesci_1716.
N-Acetyl-L-citrulline <=> L-Citrulline. N-Acetyl-L-citrulline + H2O <=> Acetate + L-Citrulline (R09107, EC 3.5.1.16). Catalysed by acetylornithine deacetylase: Mesci_2377, Mesci_2635, Mesci_5240.
Anthraniloyl-CoA <=> 2-Methylquinolin-4-ol. Anthraniloyl-CoA + 2 Malonyl-CoA <=> 2-Methylquinolin-4-ol + 3 CO2 + 3 CoA (R12049, EC 2.3.1.-). Catalysed by acyl carrier protein: Mesci_4750.
Indoleglycerol phosphate <=> Indole. Indoleglycerol phosphate <=> Indole + D-Glyceraldehyde 3-phosphate (R02340, EC 4.2.1.20). Catalysed by tryptophan synthase alpha chain: Mesci_0451; tryptophan synthase beta chain: Mesci_0450.
Nitrogen <=> Ammonia. 16 ATP + Nitrogen + 8 Reduced ferredoxin + 8 H+ + 16 H2O <=> 16 Orthophosphate + 16 ADP + 8 Oxidized ferredoxin + 2 Ammonia + Hydrogen (R05185, EC 1.18.6.1). Catalysed by nitrogenase molybdenum-iron protein alpha chain: Mesci_5816; nitrogenase iron protein NifH: Mesci_5817; nitrogenase molybdenum-iron protein beta chain: Mesci_5815.
Nitrite <=> Nitric oxide. Nitric oxide + H2O + Ferricytochrome c <=> Nitrite + Ferrocytochrome c + H+ (R00783, EC 1.7.2.1). Catalysed by nitrite reductase (NO-forming): Mesci_6041.
Nitrite <=> Nitric oxide. Nitric oxide + H2O + Oxidized azurin <=> Nitrite + Reduced azurin + H+ (R00785, EC 1.7.2.1). Catalysed by nitrite reductase (NO-forming): Mesci_6041.
Acetate <=> Acetyl phosphate. ATP + Acetate <=> ADP + Acetyl phosphate (R00315, EC 2.7.2.1). Catalysed by acetate kinase: Mesci_3747.
Acetate <=> Acetyl-CoA. ATP + Acetate + CoA <=> AMP + Diphosphate + Acetyl-CoA (R00235, EC 6.2.1.1). Catalysed by acetyl-CoA synthetase: Mesci_1162.
L-Gulonate <=> L-Gulono-1,4-lactone. L-Gulono-1,4-lactone + H2O <=> L-Gulonate (R02933, EC 3.1.1.17). Catalysed by gluconolactonase: Mesci_0975, Mesci_1066.
5,10-Methylenetetrahydrofolate <=> 5-Methyltetrahydrofolate. 5-Methyltetrahydrofolate + NAD+ <=> 5,10-Methylenetetrahydrofolate + NADH + H+ (R07168, EC 1.5.1.54). Catalysed by methylenetetrahydrofolate reductase (NADH): Mesci_2039, Mesci_3127, Mesci_3364.
5-Aminopentanal <=> 5-Aminopentanoate. 5-Aminopentanal + NAD+ + H2O <=> 5-Aminopentanoate + NADH + H+ (R12215, EC 1.2.1.19). Catalysed by aminobutyraldehyde dehydrogenase: Mesci_0148.
Thiamin monophosphate <=> Thiamine. Thiamin monophosphate + H2O <=> Thiamine + Orthophosphate (R02135, EC 3.1.3.100). Catalysed by ribosome biogenesis GTPase / thiamine phosphate phosphatase: Mesci_5207.
Thiamine <=> Thiamin diphosphate. ATP + Thiamine <=> AMP + Thiamin diphosphate (R00619, EC 2.7.6.2). Catalysed by thiamine pyrophosphokinase: Mesci_1312.
L-Tryptophan <=> Tryptamine. L-Tryptophan <=> Tryptamine + CO2 (R00685, EC 4.1.1.105, 4.1.1.28). Catalysed by aromatic-L-amino-acid/L-tryptophan decarboxylase: Mesci_0744, Mesci_4037, Mesci_4422.
2-trans,6-trans-Farnesal <=> Farnesoic acid. 2-trans,6-trans-Farnesal + NAD+ + H2O <=> Farnesoic acid + NADH + H+ (R08146, EC 1.2.1.3). Catalysed by aldehyde dehydrogenase (NAD+): Mesci_0701, Mesci_2729, Mesci_5394, Mesci_5763.
5-Hydroxyisourate <=> 5-Hydroxy-2-oxo-4-ureido-2,5-dihydro-1H-imidazole-5-carboxylate. 5-Hydroxyisourate + H2O <=> 5-Hydroxy-2-oxo-4-ureido-2,5-dihydro-1H-imidazole-5-carboxylate (R06601, EC 3.5.2.17). Catalysed by 5-hydroxyisourate hydrolase: Mesci_0371.
(S)-Allantoin <=> Allantoate. (S)-Allantoin + H2O <=> Allantoate (R02425, EC 3.5.2.5). Catalysed by allantoinase: Mesci_0372.
Maleamate <=> Maleic acid. Maleic acid + Ammonia <=> Maleamate + H2O (R03540, EC 3.5.1.107). Catalysed by maleamate amidohydrolase: Mesci_0837.
Maleic acid <=> Fumarate (R01087, EC 5.2.1.1). Catalysed by maleate isomerase: Mesci_2504, Mesci_4174.
L-Threonine <=> 2-Oxobutanoate. L-Threonine <=> 2-Oxobutanoate + Ammonia (R00996, EC 4.3.1.19). Catalysed by threonine dehydratase: Mesci_0790, Mesci_1558, Mesci_2505, Mesci_2617, Mesci_3525, Mesci_4922.
S-Adenosyl-L-homocysteine <=> S-Ribosyl-L-homocysteine. S-Adenosyl-L-homocysteine + H2O <=> S-Ribosyl-L-homocysteine + Adenine (R00194, EC 3.2.2.9). Catalysed by adenosylhomocysteine nucleosidase: Mesci_2547.
L-Cystathionine <=> L-Cysteine. L-Cystathionine + H2O <=> L-Cysteine + Ammonia + 2-Oxobutanoate (R01001, EC 4.4.1.1). Catalysed by cystathionine gamma-lyase: Mesci_0840, Mesci_3140.
7,8-Dihydroneopterin 3'-triphosphate <=> 6-Pyruvoyltetrahydropterin. 7,8-Dihydroneopterin 3'-triphosphate <=> 6-Pyruvoyltetrahydropterin + Triphosphate (R04286, EC 4.2.3.12). Catalysed by 6-pyruvoyltetrahydropterin/6-carboxytetrahydropterin synthase: Mesci_5561.
N-Acetyl-D-mannosamine <=> N-Acetyl-D-mannosamine 6-phosphate. ATP + N-Acetyl-D-mannosamine <=> ADP + N-Acetyl-D-mannosamine 6-phosphate (R02705, EC 2.7.1.60). Catalysed by N-acetylmannosamine-6-phosphate 2-epimerase / N-acetylmannosamine kinase: Mesci_2621.
L-Tyrosine <=> Tyramine. L-Tyrosine <=> Tyramine + CO2 (R00736, EC 4.1.1.28). Catalysed by aromatic-L-amino-acid/L-tryptophan decarboxylase: Mesci_0744, Mesci_4037, Mesci_4422.
[5-(Aminomethyl)furan-3-yl]methyl diphosphate + gamma-Glutamyltyramine <=> (4-{4-[2-(gamma-L-Glutamylamino)ethyl]phenoxymethyl}furan-2-yl)methanamine. [5-(Aminomethyl)furan-3-yl]methyl diphosphate + gamma-Glutamyltyramine <=> (4-{4-[2-(gamma-L-Glutamylamino)ethyl]phenoxymethyl}furan-2-yl)methanamine + Diphosphate (R11040, EC 2.5.1.131). Catalysed by (4-(4-[2-(gamma-L-glutamylamino)ethyl]phenoxymethyl)furan-2-yl)methanamine synthase: Mesci_4265.
Ammonia <=> L-Glutamine. ATP + L-Glutamate + Ammonia <=> ADP + Orthophosphate + L-Glutamine (R00253, EC 6.3.1.2). Catalysed by glutamine synthetase: Mesci_0358, Mesci_1090, Mesci_1839, Mesci_2412, Mesci_2489, Mesci_3662, Mesci_3664, Mesci_5156, Mesci_5180.
(2R)-3-Sulfolactate <=> 3-Sulfopyruvate. (2R)-3-Sulfolactate + NAD+ <=> 3-Sulfopyruvate + NADH + H+ (R07136, EC 1.1.1.37). Catalysed by malate dehydrogenase: Mesci_0987.
3-Oxopropanoate <=> Acetyl-CoA. 3-Oxopropanoate + CoA + NAD+ <=> Acetyl-CoA + CO2 + NADH + H+ (R00705, EC 1.2.1.18, 1.2.1.27). Catalysed by malonate-semialdehyde dehydrogenase (acetylating) / methylmalonate-semialdehyde dehydrogenase: Mesci_1228.
3-Oxopropanoate <=> Acetyl-CoA. 3-Oxopropanoate + CoA + NADP+ <=> Acetyl-CoA + CO2 + NADPH + H+ (R00706, EC 1.2.1.18). Catalysed by malonate-semialdehyde dehydrogenase (acetylating) / methylmalonate-semialdehyde dehydrogenase: Mesci_1228.
Reduced FMN <=> FMN. Reduced FMN + NAD+ <=> FMN + NADH + H+ (R05705, EC 1.5.1.36). Catalysed by flavin-dependent trigonelline monooxygenase, reductase component: Mesci_6249, Mesci_6274.
2-Hydroxy-5-carboxymethylmuconate semialdehyde <=> 5-Carboxymethyl-2-hydroxymuconate. 2-Hydroxy-5-carboxymethylmuconate semialdehyde + NAD+ + H2O <=> 5-Carboxymethyl-2-hydroxymuconate + NADH + H+ (R04418, EC 1.2.1.60). Catalysed by 5-carboxymethyl-2-hydroxymuconic-semialdehyde dehydrogenase: Mesci_0678.
5-Carboxymethyl-2-hydroxymuconate <=> 5-Carboxy-2-oxohept-3-enedioate (R04379, EC 5.3.3.10). Catalysed by 5-carboxymethyl-2-hydroxymuconate isomerase: Mesci_0677.
Trimethylamine <=> 2-(Methylthio)ethanesulfonate. Trimethylamine + Coenzyme M <=> 2-(Methylthio)ethanesulfonate + Dimethylamine (R09124, EC 2.1.1.250). Catalysed by trimethylamine---corrinoid protein Co-methyltransferase: Mesci_0127, Mesci_3079, Mesci_3180, Mesci_3372, Mesci_3393, Mesci_4564.
D-Galacturonate <=> D-Tagaturonate (R01983, EC 5.3.1.12). Catalysed by glucuronate isomerase: Mesci_1182.
Uracil <=> (Z)-3-Ureidoacrylate peracid. Uracil + Reduced FMN + Oxygen <=> (Z)-3-Ureidoacrylate peracid + FMN (R09936, EC 1.14.99.46). Catalysed by flavin reductase: Mesci_0675.
(Z)-3-Ureidoacrylate peracid <=> (Z)-3-Peroxyaminoacrylate. (Z)-3-Ureidoacrylate peracid + H2O <=> (Z)-3-Peroxyaminoacrylate + Carbamate (R09947, EC 3.5.1.110). Catalysed by ureidoacrylate peracid hydrolase: Mesci_2475.
3-Aminopropanal <=> beta-Alanine. 3-Aminopropanal + NAD+ + H2O <=> beta-Alanine + NADH + H+ (R00904, EC 1.2.1.3). Catalysed by aldehyde dehydrogenase (NAD+): Mesci_0701, Mesci_2729, Mesci_5394, Mesci_5763.
8-Amino-7-(carboxyamino)nonanoate <=> Dethiobiotin. 8-Amino-7-(carboxyamino)nonanoate + ATP <=> Dethiobiotin + ADP + Orthophosphate (R12934, EC 6.3.3.3). Catalysed by dethiobiotin synthetase: Mesci_5582.
CDP-3,6-dideoxy-D-glucose <=> CDP-3,6-dideoxy-D-mannose (R04266, EC 5.1.3.10). Catalysed by CDP-paratose 2-epimerase: Mesci_5445.
UDP-2-acetamido-2-deoxy-alpha-D-ribo-hex-3-uluronate <=> UDP-2-acetamido-3-amino-2,3-dideoxy-alpha-D-glucuronate. UDP-2-acetamido-2-deoxy-alpha-D-ribo-hex-3-uluronate + L-Glutamate <=> UDP-2-acetamido-3-amino-2,3-dideoxy-alpha-D-glucuronate + 2-Oxoglutarate (R10141, EC 2.6.1.98). Catalysed by UDP-2-acetamido-2-deoxy-ribo-hexuluronate aminotransferase: Mesci_4950.
S,S-Dimethyl-beta-propiothetin <=> Dimethyl sulfide + Acrylic acid (R02574, EC 4.4.1.3). Catalysed by dimethylpropiothetin dethiomethylase: Mesci_3404.
1D-myo-Inositol 3-phosphate <=> myo-Inositol. 1D-myo-Inositol 3-phosphate + H2O <=> myo-Inositol + Orthophosphate (R01187, EC 3.1.3.25). Catalysed by myo-inositol-1(or 4)-monophosphatase: Mesci_1270, Mesci_4578.
Glycerone <=> Glycerone phosphate. ATP + Glycerone <=> ADP + Glycerone phosphate (R01011, EC 2.7.1.29). Catalysed by glycerone kinase: Mesci_0211.
Agmatine <=> Putrescine. Agmatine + H2O <=> Putrescine + Urea (R01157, EC 3.5.3.11). Catalysed by agmatinase: Mesci_3731, Mesci_4440.
D-arabino-Hex-3-ulose 6-phosphate <=> D-Fructose 6-phosphate (R05339, EC 5.3.1.27). Catalysed by 6-phospho-3-hexuloisomerase: Mesci_4415.
5-Hydroxy-L-tryptophan <=> Serotonin. 5-Hydroxy-L-tryptophan <=> Serotonin + CO2 (R02701, EC 4.1.1.28). Catalysed by aromatic-L-amino-acid/L-tryptophan decarboxylase: Mesci_0744, Mesci_4037, Mesci_4422.
6-Phospho-D-gluconate <=> 2-Dehydro-3-deoxy-6-phospho-D-gluconate. 6-Phospho-D-gluconate <=> 2-Dehydro-3-deoxy-6-phospho-D-gluconate + H2O (R02036, EC 4.2.1.12). Catalysed by phosphogluconate dehydratase: Mesci_2403.
D-Galactose <=> alpha-D-Galactose (R10619, EC 5.1.3.3). Catalysed by aldose 1-epimerase: Mesci_0303, Mesci_3426, Mesci_5217.
2-Oxo-2,3-dihydrofuran-5-acetate <=> 3-Oxoadipate. 2-Oxo-2,3-dihydrofuran-5-acetate + H2O <=> 3-Oxoadipate (R02991, EC 3.1.1.24). Catalysed by 3-oxoadipate enol-lactonase: Mesci_2298, Mesci_5215.
1-Acyl-sn-glycerol 3-phosphate <=> Phosphatidate. Phosphatidate + CoA <=> 1-Acyl-sn-glycerol 3-phosphate + Acyl-CoA (R02241, EC 2.3.1.51). Catalysed by 1-acyl-sn-glycerol-3-phosphate acyltransferase: Mesci_1544.
(S)-1-Pyrroline-5-carboxylate <=> L-Proline. L-Proline + NAD+ <=> (S)-1-Pyrroline-5-carboxylate + NADH + H+ (R01248, EC 1.5.1.2). Catalysed by pyrroline-5-carboxylate reductase: Mesci_2392.
L-Lysine <=> N6-Hydroxy-L-lysine. L-Lysine + Oxygen + NADPH + H+ <=> N6-Hydroxy-L-lysine + NADP+ + H2O (R00448, EC 1.14.13.59). Catalysed by lysine N6-hydroxylase: Mesci_5807.
4-Amino-5-hydroxymethyl-2-methylpyrimidine diphosphate + 4-Methyl-5-(2-phosphooxyethyl)thiazole <=> Thiamin monophosphate. 4-Amino-5-hydroxymethyl-2-methylpyrimidine diphosphate + 4-Methyl-5-(2-phosphooxyethyl)thiazole <=> Diphosphate + Thiamin monophosphate (R03223, EC 2.5.1.3). Catalysed by thiamine-phosphate pyrophosphorylase: Mesci_1273.
Prephenate <=> 3-(4-Hydroxyphenyl)pyruvate. Prephenate + NAD+ <=> 3-(4-Hydroxyphenyl)pyruvate + CO2 + NADH + H+ (R01728, EC 1.3.1.12). Catalysed by cyclohexadieny/prephenate dehydrogenase: Mesci_1538.
L-Arogenate <=> L-Tyrosine. L-Arogenate + NAD+ <=> L-Tyrosine + CO2 + NADH + H+ (R00732, EC 1.3.1.43). Catalysed by cyclohexadieny/prephenate dehydrogenase: Mesci_1538.
L-Ornithine <=> D-Ornithine (R00672, EC 5.1.1.10, 5.1.1.12). Catalysed by ornithine racemase: Mesci_5949; amino-acid racemase: Mesci_1174.
L-Arogenate <=> L-Phenylalanine. L-Arogenate <=> L-Phenylalanine + H2O + CO2 (R00691, EC 4.2.1.51). Catalysed by prephenate dehydratase: Mesci_0063.
Methanol <=> Formaldehyde. Methanol + 2 Ferricytochrome cL <=> Formaldehyde + 2 Ferrocytochrome cL + 2 H+ (R01146, EC 1.1.2.10). Catalysed by lanthanide-dependent methanol dehydrogenase: Mesci_4297, Mesci_6202.
UDP-glucuronate <=> UDP-D-galacturonate (R01385, EC 5.1.3.6). Catalysed by UDP-glucuronate 4-epimerase: Mesci_4979.
Hexadecanoic acid <=> Palmitoyl-CoA. ATP + Hexadecanoic acid + CoA <=> AMP + Palmitoyl-CoA + Diphosphate (R01280, EC 6.2.1.3). Catalysed by long-chain-fatty-acid---CoA ligase: Mesci_0122.
Ubiquinone + NADH + H+ => Ubiquinol + NAD+. Ubiquinone + NADH + H+ + 4 H+ <=> Ubiquinol + NAD+ + 4 H+ (R11945, EC 7.1.1.2). Catalysed by NADH-quinone oxidoreductase subunit A: Mesci_3284; NADH-quinone oxidoreductase subunit B: Mesci_3285; NADH-quinone oxidoreductase subunit C: Mesci_3286; NADH-quinone oxidoreductase subunit D: Mesci_3287, Mesci_3736; NADH-quinone oxidoreductase subunit E: Mesci_3288, Mesci_3290; NADH-quinone oxidoreductase subunit F: Mesci_3289; NADH-quinone oxidoreductase subunit G: Mesci_3291; NADH-quinone oxidoreductase subunit H: Mesci_3292; NADH-quinone oxidoreductase subunit I: Mesci_3293; NADH-quinone oxidoreductase subunit J: Mesci_3294; NADH-quinone oxidoreductase subunit K: Mesci_3295; NADH-quinone oxidoreductase subunit L: Mesci_3296; NADH-quinone oxidoreductase subunit M: Mesci_3297; NADH-quinone oxidoreductase subunit N: Mesci_3298.
D-Ribose 5-phosphate <=> 5-Phospho-alpha-D-ribose 1-diphosphate. ATP + D-Ribose 5-phosphate <=> AMP + 5-Phospho-alpha-D-ribose 1-diphosphate (R01049, EC 2.7.6.1). Catalysed by ribose-phosphate pyrophosphokinase: Mesci_2163.
Thiosulfate <=> Sulfate. Thiosulfate + 5 H2O + 8 Ferricytochrome c <=> 2 Sulfate + 8 Ferrocytochrome c + 10 H+ (R10151). Catalysed by sulfur-oxidizing protein SoxY: Mesci_4295.
2-Oxoadipate <=> Glutaryl-CoA. 2-Oxoadipate + CoA + NAD+ <=> Glutaryl-CoA + CO2 + NADH + H+ (R01933, EC 1.2.1.-). Catalysed by dihydrolipoyl dehydrogenase: Mesci_0884, Mesci_0995, Mesci_3699; 2-oxoglutarate dehydrogenase E2 component (dihydrolipoamide succinyltransferase): Mesci_0992.
6-Deoxy-6-sulfo-D-fructose <=> 6-Deoxy-6-sulfo-D-fructose 1-phosphate. ATP + 6-Deoxy-6-sulfo-D-fructose <=> ADP + 6-Deoxy-6-sulfo-D-fructose 1-phosphate (R10970, EC 2.7.1.184). Catalysed by sulfofructose kinase: Mesci_1539.
Malonyl-[acyl-carrier protein] + Hexadecanoyl-[acp] <=> 3-Oxostearoyl-[acp]. Hexadecanoyl-[acp] + Malonyl-[acyl-carrier protein] <=> 3-Oxostearoyl-[acp] + Acyl-carrier protein + CO2 (R07762, EC 2.3.1.179, 2.3.1.41). Catalysed by 3-oxoacyl-[acyl-carrier-protein] synthase I: Mesci_0011, Mesci_6375; 3-oxoacyl-[acyl-carrier-protein] synthase II: Mesci_0565, Mesci_3419, Mesci_3420, Mesci_4749.
3-Oxostearoyl-[acp] <=> (3R)-3-Hydroxyoctadecanoyl-[acyl-carrier protein]. 3-Oxostearoyl-[acp] + NADPH + H+ <=> (3R)-3-Hydroxyoctadecanoyl-[acyl-carrier protein] + NADP+ (R07763, EC 1.1.1.100). Catalysed by 3-oxoacyl-[acyl-carrier protein] reductase: Mesci_0645, Mesci_2095, Mesci_2838, Mesci_3910, Mesci_4112, Mesci_4406, Mesci_4751, Mesci_5395, Mesci_5859.
(3R)-3-Hydroxyoctadecanoyl-[acyl-carrier protein] <=> (2E)-Octadecenoyl-[acp]. (3R)-3-Hydroxyoctadecanoyl-[acyl-carrier protein] <=> (2E)-Octadecenoyl-[acp] + H2O (R07764, EC 2.3.1.-, 4.2.1.-). Catalysed by 3-hydroxyacyl-[acyl-carrier-protein] dehydratase: Mesci_3973.
(2E)-Octadecenoyl-[acp] <=> Octadecanoyl-[acyl-carrier protein]. (2E)-Octadecenoyl-[acp] + NADH + H+ <=> Octadecanoyl-[acyl-carrier protein] + NAD+ (R07765, EC 1.3.1.9). Catalysed by enoyl-[acyl-carrier protein] reductase I: Mesci_0012, Mesci_5050.
Retinol <=> Retinal. Retinol + NAD+ <=> Retinal + NADH + H+ (R02124, EC 1.1.1.1). Catalysed by S-(hydroxymethyl)glutathione dehydrogenase / alcohol dehydrogenase: Mesci_2060, Mesci_4169; alcohol dehydrogenase, propanol-preferring: Mesci_3451.
CoA <=> Acyl-carrier protein. CoA + Apo-[acyl-carrier protein] <=> Adenosine 3',5'-bisphosphate + Acyl-carrier protein (R01625, EC 2.7.8.7). Catalysed by holo-[acyl-carrier protein] synthase: Mesci_4823.
Pantetheine 4'-phosphate <=> Dephospho-CoA. Dephospho-CoA + H2O <=> Pantetheine 4'-phosphate + AMP (R03036, EC 3.6.1.9). Catalysed by nucleoside triphosphate diphosphatase: Mesci_3714.
Acetoacetyl-CoA <=> Acetoacetate. ATP + Acetoacetate + CoA <=> AMP + Diphosphate + Acetoacetyl-CoA (R01357, EC 6.2.1.16). Catalysed by acetoacetyl-CoA synthetase: Mesci_2424.
Acetoacetyl-CoA <=> (S)-3-Hydroxybutanoyl-CoA. (S)-3-Hydroxybutanoyl-CoA + NADP+ <=> Acetoacetyl-CoA + NADPH + H+ (R01976, EC 1.1.1.157). Catalysed by 3-hydroxybutyryl-CoA dehydrogenase: Mesci_1574.
(S)-3-Hydroxybutanoyl-CoA <=> (R)-3-Hydroxybutanoyl-CoA (R03276, EC 5.1.2.3). Catalysed by 3-hydroxyacyl-CoA dehydrogenase / enoyl-CoA hydratase / 3-hydroxybutyryl-CoA epimerase: Mesci_6001.
(R)-3-Hydroxybutanoyl-CoA <=> Poly-beta-hydroxybutyrate. n (R)-3-Hydroxybutanoyl-CoA <=> Poly-beta-hydroxybutyrate + n CoA (R04254, EC 2.3.1.304). Catalysed by poly[(R)-3-hydroxyalkanoate] polymerase subunit PhaC: Mesci_4219.
Poly-beta-hydroxybutyrate <=> (R)-3-((R)-3-Hydroxybutanoyloxy)butanoate. Poly-beta-hydroxybutyrate + H2O <=> Poly[(R)-3-hydroxybutanoate]x + (R)-3-((R)-3-Hydroxybutanoyloxy)butanoate (R05118, EC 3.1.1.75). Catalysed by poly(3-hydroxybutyrate) depolymerase: Mesci_0854.
3-Oxopropanoate <=> beta-Alanine. L-Alanine + 3-Oxopropanoate <=> Pyruvate + beta-Alanine (R00907, EC 2.6.1.18). Catalysed by beta-alanine--pyruvate transaminase: Mesci_3099.
3-Oxopropanoate <=> beta-Alanine. beta-Alanine + 2-Oxoglutarate <=> 3-Oxopropanoate + L-Glutamate (R00908, EC 2.6.1.19). Catalysed by 4-aminobutyrate aminotransferase: Mesci_0044.
Methylmalonate <=> (R)-Methylmalonyl-CoA. Methylmalonate + CoA + ATP <=> (R)-Methylmalonyl-CoA + AMP + Diphosphate (R03383, EC 6.2.1.-). Catalysed by malonyl-CoA/methylmalonyl-CoA synthetase: Mesci_0716.

The pathway described above: Metabolic pathways - Mesorhizobium ciceri biovar biserrulae
KEGG pathway mci01100
